SRR9275182.asm1 (Gibbons-Lab/2021_microbiome_course_data): Alternate Carbon and Nitrogen source, Amines and Polyamines Metabolism
Organism: an organism or community that the file does not name
12 reactions and 1 gene.
The model file names no subsystems; reactions are grouped by the subsystem or pathway that their identifiers have in BiGG, VMH, KEGG or MetaCyc, so a group may be only a fragment of its pathway.

1. Betaine-aldehyde dehydrogenase (BETALDHy), EC 1.2.1.8
   Betaine aldehyde + H2O + NADP+ -> Glycine betaine + 2 H+ + NADPH  (cytosol)
   Rhea 30067, 30068; KEGG R02566; MetaNetX MNXR96238

2. CHOLINE-SULFATASE-RXN (CHOLSH), EC 3.1.6.6
   Choline sulfate + H2O -> Choline + H+ + Sulfate  (cytosol)
   Rhea 20820, 20821; KEGG R01028; MetaNetX MNXR96704

3. Creatinase (CREAT)
   Creatine cytosol + H2O -> Sarcosine + Urea  (cytosol)

4. Sarcosine oxidase  tetrahydrofolate dependent (SARCOX2)
   O2 + Sarcosine + 5,6,7,8-Tetrahydrofolate -> Glycine + Hydrogen peroxide + 5,10-Methylenetetrahydrofolate  (cytosol)

5. Carnitine 3 dehydrogenase (CRNDH)
   L-Carnitine + NAD+ -> 3 dehydrocarnitine + H+ + NADH  (cytosol)

6. 3 oxoacid CoA transferase  Succinyl CoA dehydrocarnitine (OCOAT4)
   3 dehydrocarnitine + Succinyl-CoA -> 3 dehydrocarnitine coenzyme A + Succinate  (cytosol)

7. Glycine betaine CoA C acetyltransferase (GLYBACT1r)
   CoA + 3 dehydrocarnitine coenzyme A <-> Acetyl-CoA + Glycine betaine coenzyme A  (cytosol)

8. Glycine betaine CoA thioesterase (GLYBCOAT)
   Glycine betaine coenzyme A + H2O -> CoA + Glycine betaine + H+  (cytosol)

9. Creatinine iminohydrolase (CRTNIH)
   Creatinine + H2O + H+ -> N Methylhydantoin + Ammonium  (cytosol)
   Genes: k141_41_25

10. N methylhydantoinase  ATP hydrolysing (NMTHDA)
   ATP + 2 H2O + N Methylhydantoin -> N Carbamoylsarcosine + ADP + 2 H+ + Phosphate  (cytosol)

11. N carbamoylsarcosine amidohydrolase (CARBSARAH)
   N Carbamoylsarcosine + H2O + 2 H+ -> CO2 + Ammonium + Sarcosine  (cytosol)

12. Gamma glutamyl gamma aminobutyric acid dehydrogenase (GGGABADxr)
   Gamma-glutamyl-gamma-butyraldehyde + H2O + NAD+ <-> Gamma-glutamyl-gamma aminobutyric acid + 2 H+ + NADH  (cytosol)